A KEGG organism pathway
Organism: Streptococcus pneumoniae A026 (serotype 19F) (Prokaryotes > Bacteria > Bacilli > Streptococcus)
Genes are placed on KEGG's reference pathway by orthology. The organism may not use every step.

## Reactions
2-Phosphoglycolate => Glycolate. 2-Phosphoglycolate + H2O <=> Glycolate + Orthophosphate (R01334, EC 3.1.3.18). Catalysed by phosphoglycolate phosphatase: T308_00435.
Glycine => L-Serine. 5,10-Methylenetetrahydrofolate + Glycine + H2O <=> Tetrahydrofolate + L-Serine (R00945, EC 2.1.2.1). Catalysed by glycine hydroxymethyltransferase: glyA (T308_05015).
Glycine => Ammonia. Glycine + Tetrahydrofolate + NAD+ <=> 5,10-Methylenetetrahydrofolate + Ammonia + CO2 + NADH + H+ (R01221, EC 1.4.1.27). Catalysed by dihydrolipoyl dehydrogenase: T308_05535.
L-Glutamate => L-Glutamine. ATP + L-Glutamate + Ammonia <=> ADP + Orthophosphate + L-Glutamine (R00253, EC 6.3.1.2). Catalysed by glutamine synthetase: T308_02415.
D-Glycerate => 2-Phospho-D-glycerate. D-Glycerate + ATP <=> 2-Phospho-D-glycerate + ADP (R08572, EC 2.7.1.165). Catalysed by glycerate 2-kinase: T308_05460.
4-Hydroxy-2-oxoglutarate <=> Pyruvate + Glyoxylate (R00470, EC 4.1.3.42). Catalysed by 2-dehydro-3-deoxyphosphogluconate aldolase / (4S)-4-hydroxy-2-oxoglutarate aldolase: T308_01590.

Name of this pathway: Glyoxylate and dicarboxylate metabolism - Streptococcus pneumoniae A026 (serotype 19F)
KEGG pathway spnn00630
Class: Metabolism > Carbohydrate metabolism
